Terpenoid backbone biosynthesis in Lactococcus garvieae (strain ATCC 49156 / DSM 6783 / NCIMB 13208 / YT-3)
Subsystem of Path2Models BMID000000141281, a genome-scale metabolic model of Lactococcus garvieae (strain ATCC 49156 / DSM 6783 / NCIMB 13208 / YT-3). It holds 14 reactions and 24 genes.
The model assigns no subsystems; reactions are grouped by the KEGG pathway of their KEGG reaction, so a group may be only a fragment of its pathway. Arrows are two-way because the pipeline did not curate directions.

reaction | equation | compartment | EC | gene rule | PMID
acetyl-CoA:acetoacetyl-CoA C-acetyltransferase (thioester-hydrolysing, carboxymethyl-forming) | H(+) + CoA + (3S)-3-hydroxy-3-methylglutaryl-CoA(5-) <=> acetoacetyl-CoA(4-) + H2O + acetyl-CoA(4-) | intracellular | 2.3.3.10, 4.1.3.5 | LCGT_1222 | -
Acetyl-CoA:acetyl-CoA C-acetyltransferase | CoA + acetoacetyl-CoA(4-) <=> 2 acetyl-CoA(4-) | intracellular | 2.3.1.16, 2.3.1.9 | LCGT_1221 | -
1-Deoxy-D-xylulose-5-phosphate pyruvate-lyase (carboxylating) | H(+) + pyruvate + D-glyceraldehyde 3-phosphate <=> CO(2) + 1-deoxy-D-xylulose 5-phosphate(2-) | intracellular | 2.2.1.7 | LCGT_0506 or MetaCyc_GH14_519_MONOMER | -
ATP:(R)-5-diphosphomevalonate carboxy-lyase (adding ATP; isopentenyl-diphosphate-forming) | H(+) + CO(2) + ADP + Isopentenyl diphosphate + phosphate <=> ATP + (R)-Mevalonate-5-diphosphate | intracellular | 4.1.1.33 | LCGT_0282 or MetaCyc_GH14_292_MONOMER | -
ATP:(R)-5-phosphomevalonate phosphotransferase | (R)-Mevalonate-5-diphosphate + ADP <=> H(+) + ATP + (R)-5-phosphonatomevalonate(3-) | intracellular | 2.7.4.2 | LCGT_0283 | -
ATP:(R)-mevalonate 5-phosphotransferase | H(+) + (R)-5-phosphonatomevalonate(3-) + ADP <=> ATP + (R)-mevalonate | intracellular | 2.7.1.36 | LCGT_0279 or MetaCyc_GH14_289_MONOMER or MetaCyc_GH14_293_MONOMER | -
(R)-Mevalonate:NAD+ oxidoreductase (CoA-acetylating) | 2 H(+) + 2 NADH(2-) + (3S)-3-hydroxy-3-methylglutaryl-CoA(5-) <=> CoA + (R)-mevalonate + 2 NAD(+) | intracellular | 1.1.1.88 | LCGT_1220 or MetaCyc_GH14_1240_MONOMER | -
(R)-Mevalonate:NADP+ oxidoreductase (CoA acylating) | 2 H(+) + (3S)-3-hydroxy-3-methylglutaryl-CoA(5-) + 2 NADPH <=> CoA + (R)-mevalonate + 2 NADP(+) | intracellular | 1.1.1.34 | LCGT_1220 or MetaCyc_GH14_1240_MONOMER | -
Isopentenyl-diphosphate delta3-delta2-isomerase | Dimethylallyl diphosphate <=> Isopentenyl diphosphate | intracellular | 5.3.3.2 | LCGT_0284 or MetaCyc_GH14_294_MONOMER | -
GPPSYN-RXN | Dimethylallyl diphosphate + Isopentenyl diphosphate <=> Geranyl diphosphate + diphosphate(3-) | intracellular | 2.5.1.1, 2.5.1.10, 2.5.1.29 | LCGT_0577 or MetaCyc_GH14_106_MONOMER or MetaCyc_GH14_591_MONOMER or MetaCyc_GH14_816_MONOMER | -
Geranyl-diphosphate:isopentenyl-diphosphate geranyltrans-transferase | Geranyl diphosphate + Isopentenyl diphosphate <=> diphosphate(3-) + Farnesyl diphosphate | intracellular | 2.5.1.1, 2.5.1.10, 2.5.1.29 | LCGT_0577 or MetaCyc_GH14_106_MONOMER or MetaCyc_GH14_591_MONOMER or MetaCyc_GH14_816_MONOMER | -
(2E,6E)-farnesyl-diphosphate:isopentenyl-diphosphate cistransferase (adding 8 isopentenyl units) | Farnesyl diphosphate + 8 Isopentenyl diphosphate <=> 8 diphosphate(3-) + Undecaprenyl diphosphate | intracellular | 2.5.1.31 | LCGT_1833 or MetaCyc_GH14_1889_MONOMER | -
trans,trans-Farnesyl-diphosphate:isopentenyl-diphosphate farnesyltranstransferase | Farnesyl diphosphate + Isopentenyl diphosphate <=> diphosphate(3-) + Geranylgeranyl diphosphate | intracellular | 2.5.1.29 | LCGT_0577 | -
(2E,6E)-farnesyl-diphosphate:isopentenyl-diphosphate farnesyltranstransferase (adding 4 isopentenyl units) | Farnesyl diphosphate + 4 Isopentenyl diphosphate <=> 4 diphosphate(3-) + all-trans-Heptaprenyl diphosphate | intracellular | 2.5.1.30 | LCGT_0096 or LCGT_1333 or LCGT_1334 or MetaCyc_GH14_1355_MONOMER | -